Lactobacillus parabuchneri strain FAM21809 (Tjmoutinho/Lactobacillus): Starch and sucrose metabolism
Organism: Lentilactobacillus parabuchneri
9 reactions and 9 genes.
The model file names no subsystems; reactions are grouped by the subsystem or pathway that their identifiers have in BiGG, VMH, KEGG or MetaCyc, so a group may be only a fragment of its pathway.

1. alpha,alpha-Trehalose:orthophosphate beta-D-glucosyltransferase (rxn01966_c), EC 2.4.1.64
   Phosphate + TRHL ⇌ D-Glucose + beta-D-Glucose 1-phosphate  (cytosol)
   Genes: 152331_._26_._peg_._1144

2. Maltose:phosphate 1-beta-D-glucosyltransferase (rxn01132_c), EC 2.4.1.8
   Phosphate + Maltose ⇌ D-Glucose + beta-D-Glucose 1-phosphate  (cytosol)
   Genes: 152331_._26_._peg_._1144

3. Maltodextrin glucosidase (maltotriose) (rxn05746_c), EC 2.4.1.8, 3.2.1.20
   H2O + Amylotriose ⇌ D-Glucose + Maltose  (cytosol)
   Genes: 152331_._26_._peg_._1568

4. alpha,alpha-Trehalose glucohydrolase (rxn00007_c), EC 3.2.1.28
   H2O + TRHL ⇌ 2 D-Glucose  (cytosol)
   Genes: 152331_._26_._peg_._1550 or 152331_._26_._peg_._756

5. maltose glucohydrolase (rxn00022_c), EC 3.2.1.20
   H2O + Maltose → 2 D-Glucose  (cytosol)
   Genes: 152331_._26_._peg_._1568 or (152331_._26_._peg_._1544 or 152331_._26_._peg_._969)

6. beta-D-Glucose 1-phosphate 1,6-phosphomutase (rxn01967_c), EC 5.4.2.6
   beta-D-Glucose 1-phosphate ⇌ beta-D-Glucose 6-phosphate  (cytosol)
   Genes: 152331_._26_._peg_._2060 or 152331_._26_._peg_._2060

7. cellobiose glucohydrolase (rxn00020_c), EC 3.2.1.21
   H2O + CELB → 2 beta-D-Glucose  (cytosol)
   Genes: 152331_._26_._peg_._1035

8. cellobiose glucohydrolase (rxn00222_c), EC 3.2.1.21, 3.2.1.74
   H2O + CELB → 2 D-Glucose  (cytosol)
   Genes: 152331_._26_._peg_._1035

9. sucrose:phosphate alpha-D-glucosyltransferase (rxn00577_c), EC 2.4.1.7
   Phosphate + Sucrose ⇌ D-Fructose + Glucose-1-phosphate  (cytosol)
   Genes: 152331_._26_._peg_._1543